Mergem of Model Exported from COBRA Toolbox translated to bigg (mergem v1.1.0) (felipeg210303/Bacillus_GEMs_Paper): Purine metabolism
Organism: Bacillus subtilis subsp. subtilis str. 168
15 reactions and 16 genes.
The model file names no subsystems; reactions are grouped by the subsystem or pathway that their identifiers have in BiGG, VMH, KEGG or MetaCyc, so a group may be only a fragment of its pathway.

1. Adenylate cyclase, EC 4.6.1.1
   ATP|Adenosine 5'-triphosphate|atp => 3',5'-Cyclic AMP|Cyclic adenylic acid|Cyclic AMP|Adenosine 3',5'-phosphate|cAMP + Pyrophosphate|Pyrophosphoric acid|Diphosphate|PPi|diphosphate|pyrophosphate  (unknown or cytosol or extracellular)
   Genes: yjbK [BSU11580]

2. ATP:nucleoside-diphosphatephosphotransferase
   ATP|Adenosine 5'-triphosphate|atp + NDP => ADP|Adenosine 5'-diphosphate|adp + Nucleosidetriphosphate  (unknown or cytosol or extracellular)
   Genes: ndk [BSU22730]

3. Ribonucleotide reductase of class Ib (aerobic), alpha subunit (EC 1.17.4.1);Ribonucleotide reductase of class Ib (aerobic), beta subunit (EC 1.17.4.1)(BSU17390);SPBc2 prophage-derived ribonucleoside-diphosphate reductase subunit beta (EC 1.17.4.1) (Ribonucleotide reductase small subunit)(BSU20040);Ribonucleoside-diphosphate reductase nrdEB subunit alpha (EC 1.17.4.1) (Ribonucleotide reductase large subunit) [Cleaved into: Bsu nrdEB intein](BSU20060);Ribonucleotide reduction protein NrdI(BSU17370)
   ADP|Adenosine 5'-diphosphate|adp + trdrd|Reduced thioredoxin|Thioredoxin|Reducedthioredoxin|reduced thioredoxin => dADP|2'-Deoxyadenosine 5'-diphosphate|dadp + H2O|Water|HO-|OH-|h2o + trdox|Oxidized thioredoxin|Thioredoxin disulfide|Thioredoxin sulfide|Oxidizedthioredoxin|oxidized thioredoxin  (unknown or cytosol or extracellular)
   Genes: (nrdE [BSU17380] and nrdF [BSU17390]) or (nrdFB [BSU20040] and nrdEB [BSU20060]) or nrdI [BSU17370]

4. Allantoate amidohydrolase (EC 3.5.3.9)
   Allantoate|Allantoic acid|allantoate + H2O|Water|HO-|OH-|h2o + 2 H+|h+ => CO2|Carbon dioxide|co2 + NH3|Ammonia|Ammonium|NH4+|NH4plus|nh4+ + Ureidoglycine|ureidoglycine  (unknown or cytosol or extracellular)
   Genes: pucF [BSU32530]

5. Allantoate amidohydrolase (EC 3.5.3.9)
   H2O|Water|HO-|OH-|h2o + Ureidoglycine|ureidoglycine <=> NH3|Ammonia|Ammonium|NH4+|NH4plus|nh4+ + (-)-Ureidoglycolate|(S)-Ureidoglycolate|Ureidoglycolate|ureidoglycolate|(s)-ureidoglycolate  (unknown or cytosol or extracellular)
   Genes: pucF [BSU32530]

6. Allantoinase (EC 3.5.2.5)
   Allantoin|(S)-Allantoin|5-Ureidohydantoin|Glyoxyldiureide|(S)(+)-Allantoin|allantoin + H2O|Water|HO-|OH-|h2o <=> Allantoate|Allantoic acid|allantoate + H+|h+  (unknown or cytosol or extracellular)
   Genes: pucH [BSU32410]

7. rxn04456
   5-Hydroxy-2-oxo-4-ureido-2,5-dihydro-1H-imidazole-5-carboxylate + H+|h+ => Allantoin|(S)-Allantoin|5-Ureidohydantoin|Glyoxyldiureide|(S)(+)-Allantoin|allantoin + CO2|Carbon dioxide|co2  (unknown or cytosol or extracellular)

8. rxn04457
   5-Hydroxy-2-oxo-4-ureido-2,5-dihydro-1H-imidazole-5-carboxylate + H+|h+ => CO2|Carbon dioxide|co2 + (R)(-)-Allantoin|(R)-Allantoin  (unknown or cytosol or extracellular)

9. 5-hydroxyisoC00366 hydrolase (hIU hydrolase) (hIUhase) (EC 3.5.2.17) (Transthyretin-related protein) (TRP)
   5-Hydroxyisourate + H2O|Water|HO-|OH-|h2o <=> 5-Hydroxy-2-oxo-4-ureido-2,5-dihydro-1H-imidazole-5-carboxylate  (unknown or cytosol or extracellular)
   Genes: pucM [BSU32460]

10. ATP:polynucleotideadenylyltransferase;
   ATP|Adenosine 5'-triphosphate|atp => RNA + Pyrophosphate|Pyrophosphoric acid|Diphosphate|PPi|diphosphate|pyrophosphate  (unknown or cytosol or extracellular)
   Genes: rpoB [BSU01070] and rpoC [BSU01080] and rpoA [BSU01430] and rpoZ [BSU15690]

11. polyribonucleotide:phosphateadenylyltransferase
   Orthophosphate|Phosphate|Phosphoric acid|Orthophosphoric acid|phosphate|pi => RNA + ADP|Adenosine 5'-diphosphate|adp  (unknown or cytosol or extracellular)
   Genes: pnpA [BSU16690]

12. GTP:RNAguanylyltransferase(DNA-directed);
   GTP|Guanosine 5'-triphosphate|gtp => RNA + Pyrophosphate|Pyrophosphoric acid|Diphosphate|PPi|diphosphate|pyrophosphate  (unknown or cytosol or extracellular)
   Genes: rpoB [BSU01070] and rpoC [BSU01080] and rpoA [BSU01430] and rpoZ [BSU15690]

13. hypoxanthine-guanine phosphoribosyltransferase (EC 2.4.2.8)
   Hypoxanthine|Purine-6-ol|hypoxanthine|HYXN + 5-Phospho-alpha-D-ribose 1-diphosphate|5-Phosphoribosyl diphosphate|5-Phosphoribosyl 1-pyrophosphate|PRPP|5-Phospho-alpha-D-ribose1-diphosphate|5-phosphoribosyl-1-pyrophosphate|5-phospho-alpha-D-ribose 1-diphosphate|prpp => IMP|Inosinic acid|Inosine monophosphate|Inosine 5'-monophosphate|Inosine 5'-phosphate|5'-Inosinate|5'-Inosinic acid|5'-Inosine monophosphate|5'-IMP|imp + Pyrophosphate|Pyrophosphoric acid|Diphosphate|PPi|diphosphate|pyrophosphate  (unknown or cytosol or extracellular)
   Genes: hprT [BSU00680]

14. hypoxanthine-guanine phosphoribosyltransferase (EC 2.4.2.8), EC 2.4.2.22, 2.4.2.7
   Guanine|2-Amino-6-hydroxypurine|guanine|GNN + 5-Phospho-alpha-D-ribose 1-diphosphate|5-Phosphoribosyl diphosphate|5-Phosphoribosyl 1-pyrophosphate|PRPP|5-Phospho-alpha-D-ribose1-diphosphate|5-phosphoribosyl-1-pyrophosphate|5-phospho-alpha-D-ribose 1-diphosphate|prpp => GMP|Guanosine 5'-phosphate|Guanosine monophosphate|Guanosine 5'-monophosphate|Guanylic acid|gmp + Pyrophosphate|Pyrophosphoric acid|Diphosphate|PPi|diphosphate|pyrophosphate  (unknown or cytosol or extracellular)
   Genes: hprT [BSU00680]

15. Ribonucleotide reductase of class Ib (aerobic), alpha subunit (EC 1.17.4.1);Ribonucleotide reductase of class Ib (aerobic), beta subunit (EC 1.17.4.1)(BSU17390);SPBc2 prophage-derived ribonucleoside-diphosphate reductase subunit beta (EC 1.17.4.1) (Ribonucleotide reductase small subunit)(BSU20040);Ribonucleoside-diphosphate reductase nrdEB subunit alpha (EC 1.17.4.1) (Ribonucleotide reductase large subunit) [Cleaved into: Bsu nrdEB intein](BSU20060);Ribonucleotide reduction protein NrdI(BSU17370)
   GDP|Guanosine 5'-diphosphate|Guanosine diphosphate|gdp + trdrd|Reduced thioredoxin|Thioredoxin|Reducedthioredoxin|reduced thioredoxin => dGDP|2'-Deoxyguanosine 5'-diphosphate|dgdp + H2O|Water|HO-|OH-|h2o + trdox|Oxidized thioredoxin|Thioredoxin disulfide|Thioredoxin sulfide|Oxidizedthioredoxin|oxidized thioredoxin  (unknown or cytosol or extracellular)
   Genes: (nrdE [BSU17380] and nrdF [BSU17390]) or (nrdFB [BSU20040] and nrdEB [BSU20060]) or nrdI [BSU17370]

Genes: yjbK, ndk, rpoB, rpoC, rpoA, rpoZ, pnpA, hprT, nrdE, nrdF, nrdFB, nrdEB, nrdI, pucF, pucH, pucM